Peptidoglycan biosynthesis in Pseudomonas aeruginosa
Subsystem of Pseudomonas_aeruginosa_T6313_SEED_model (liaochen1988/Source_code_for_Pseudomonas_Metabolomics_Paper), a genome-scale metabolic model of Pseudomonas aeruginosa. It holds 7 reactions and 5 genes.
The model file names no subsystems; reactions are grouped by the subsystem or pathway that their identifiers have in BiGG, VMH, KEGG or MetaCyc, so a group may be only a fragment of its pathway.

1. UDP N acetylmuramoyl L alanyl D glutamate L lysine gamma ligase ADP forming (rxn02009_c0), EC 6.3.2.7
   ATP + L-Lysine + UDP-N-acetylmuramoyl-L-alanyl-D-glutamate <=> ADP + Phosphate + H+ + UDP-N-acetylmuramoyl-L-alanyl-D-glutamyl-L-lysine  (cytosol_0)
   Genes: fig|287.6629.peg.6206

2. Undecaprenyl-diphosphate phosphohydrolase (rxn03901_c0), EC 3.6.1.27
   H2O + Bactoprenyl diphosphate => Phosphate + 2 H+ + Undecaprenylphosphate  (cytosol_0)
   Genes: fig|287.6629.peg.3621

3. UDPMurAcoyl L Ala D gamma Glu L Lys D Ala D Ala undecaprenyl phosphate phospho N acetylmuramoyl pentapeptide transferase (rxn03903_c0), EC 2.7.8.13
   Undecaprenylphosphate + UDPMurAc(oyl-L-Ala-D-gamma-Glu-L-Lys-D-Ala-D-Ala) <=> UMP + MurAc(oyl-L-Ala-D-gamma-Glu-L-Lys-D-Ala-D-Ala)-diphospho- undecaprenol  (cytosol_0)
   Genes: fig|287.6629.peg.5221

4. UDP N acetylmuramoyl L alanyl gamma D glutamyl meso 2 6 diaminopimeloyl D alanyl D alanine undecaprenyl phosphate phospho N acetylmuramoyl pentapeptide transferase (rxn03904_c0), EC 2.7.8.13
   Undecaprenylphosphate + UDP-N-acetylmuramoyl-L-alanyl-D-glutamyl-6-carboxy-L-lysyl-D-alanyl- D-alanine <=> UMP + Undecaprenyl-diphospho-N-acetylmuramoyl-L-alanyl-D-glutamyl-meso-2-6-diaminopimeloyl-D-alanyl-D-alanine  (cytosol_0)
   Genes: fig|287.6629.peg.5221

5. UDP N acetyl D glucosamine undecaprenyl diphospho N acetylmuramoyl L alanyl gamma D glutamyl meso 2 6 diaminopimeloyl D alanyl D alanine 4 beta N acetylglucosaminlytransferase (rxn03408_c0), EC 2.4.1.227
   UDP-N-acetylglucosamine + Undecaprenyl-diphospho-N-acetylmuramoyl-L-alanyl-D-glutamyl-meso-2-6-diaminopimeloyl-D-alanyl-D-alanine <=> UDP + Undecaprenyl-diphospho-N-acetylmuramoyl--N-acetylglucosamine-L-ala-D-glu-meso-2-6-diaminopimeloyl-D-ala-D-ala  (cytosol_0)
   Genes: fig|287.6629.peg.5218

6. UDP N acetyl D glucosamine N acetyl alpha D muramyloyl L Ala gamma D Glu L Lys D Ala D Ala diphosphoundecaprenol 4 beta N acetylglucosaminlytransferase (rxn03933_c0), EC 2.4.1.227
   UDP-N-acetylglucosamine + MurAc(oyl-L-Ala-D-gamma-Glu-L-Lys-D-Ala-D-Ala)-diphospho- undecaprenol <=> UDP + Undecaprenyl-diphospho-N-acetylmuramoyl-(N-acetylglucosamine)-L-alanyl-gamma-D-glutamyl-L-lysyl-D-alanyl-D-alanine  (cytosol_0)
   Genes: fig|287.6629.peg.5218

7. Undecaprenyl diphospho N acetylmuramoyl N acetylglucosamine L alanyl gamma D glutamyl L lysyl D alanyl D alanine ammonia ligase ADP forming (rxn03407_c0), EC 6.3.5.-
   ATP + NH3 + Undecaprenyl-diphospho-N-acetylmuramoyl-(N-acetylglucosamine)-L-alanyl-gamma-D-glutamyl-L-lysyl-D-alanyl-D-alanine => ADP + Phosphate + H+ + Undecaprenyl-diphospho-N-acetylmuramoyl-(N-acetylglucosamine)-L-alanyl-D-isoglutaminyl-L-lysyl-D-alanyl-D-alanine  (cytosol_0)
   Genes: fig|287.6629.peg.6085